AGORA2 Escherichia coli 900105 10e: Sulfur metabolism
Organism: Escherichia coli 900105 10e
14 reactions and 21 genes.

reaction | equation | compartment | EC | gene rule | PMID
S-Alkyl-L-cysteine S-oxide alkyl-sulfenate-lyase | S-Alkyl-L-cysteine S-oxide ⇌ 2-aminoacrylic acid + Alkyl sulfenate | cytosol | - | EC900105_RS13965 or WP_001341873.1 | -
Adenosine phosphosulfate reductase (Menaquinol) | Menaquinol 8 + Phosphoadenosine phosphosulfate → 2 H+ + Menaquinone 8 + adenosine 3,5-bismonophosphate(4-) + Sulfite | cytosol | 1.8.4.8 | 869695.4.2947_12.peg | -
sulfite reductase (NADPH2) | 5 H+ + 3 NADPH + Sulfite → 3 H2O + Hydrogen sulfide + 3 NADP+ | cytosol | 1.8.1.2 | 869695.4.2945_15.peg or 869695.4.2946_14.peg | -
Thiosulfate thiol sulfurtransferase | 2 Reduced glutathione + thiosulfate(2-) ⇌ Oxidized glutathione + Hydrogen sulfide + Sulfite | cytosol | - | WP_000144575.1 | -
Thiosulfate Sulfurtransferase | hydrogen cyanide + thiosulfate(2-) ⇌ H+ + Sulfite + thiocyanate | cytosol | 2.8.1.1 | EC900105_RS15910 | -
thiol-containing-reductant:hydroperoxide oxidoreductase | 2 Aryl thiol + Hydroperoxide ⇌ H2O + alcohol + Oxidized thiol-containing reductant (R-S-S-R) | cytosol | - | WP_001068682.1 | -
2-mercaptoethanesulfonate,acetoacetate:NADP+ oxidoreductase | Acetoacetate + Coenzyme M + NADP+ ⇌ CO2 + NADPH + 2-(2-Oxopropylthio)ethanesulfonate | cytosol | - | WP_000537421.1 | -
S-Methyl-3-phospho-1-thio-D-glycerate phosphohydrolase | H2O + S-Methyl-3-phospho-1-thio-D-glycerate ⇌ H+ + S-Methyl-1-thio-D-glycerate + phosphate | cytosol | - | WP_001031729.1 or EC900105_RS15720 | -
Sulfoacetaldehyde acetyltransferase | phosphate + Sulfoacetaldehyde → Acetyl phosphate + H+ + Sulfite | cytosol | 2.3.3.15 | WP_001285925.1 or EC900105_RS03700 | -
Sulfate adenyltransferase | ATP + GTP + H2O + sulfate → 5-adenylyl sulfate(2-) + GDP + phosphate + Diphosphate | cytosol | 2.7.7.4 | (WP_000372108.1 or EC900105_RS12550) and EC900105_RS12545 | -
Taurine dioxygenase | 2-Oxoglutarate + O2 + Taurine → Aminoacetaldehyde + CO2 + H+ + Sulfite + Succinate | cytosol | 1.14.11.17 | EC900105_RS03545 | -
FMN-dependent monooxygenase taurine | Reduced FMN + O2 + Taurine → Aminoacetaldehyde + FMN + H2O + H+ + Sulfite | cytosol | - | WP_000055958.1 or EC900105_RS22275 | -
AMP,sulfite:thioredoxin-disulfide oxidoreductase(adenosine-5-phosphosulfate-forming) | H2O + Phosphoadenosine phosphosulfate + Reduced thioredoxin → AMP + 2 H+ + phosphate + Sulfite + Oxidized thioredoxin | cytosol | 1.8.4.10 | unknown gene and EC900105_RS12600 | -
Thioredoxin reductase (EC 1.8.1.9) | H+ + NADPH + Oxidized thioredoxin ⇌ NADP+ + Reduced thioredoxin | cytosol | 1.8.1.9 | EC900105_RS22510 | -

Genes: EC900105_RS13965, WP_001341873.1, 869695.4.2947_12.peg, WP_001068682.1, WP_000537421.1, WP_001031729.1, EC900105_RS15720, EC900105_RS12600, WP_001285925.1, EC900105_RS03700, WP_000372108.1, EC900105_RS12550, EC900105_RS12545, 869695.4.2945_15.peg, 869695.4.2946_14.peg, EC900105_RS03545, WP_000055958.1, EC900105_RS22275, EC900105_RS15910, EC900105_RS22510, WP_000144575.1